iCN718 strain model 470.2672: Intracellular source/sink
Organism: Acinetobacter baumannii strain 470.2672
1 reaction.

Boundary reactions, cytosol, enters the system: Acyl carrier protein.